The Consensus Genome-Scale Metabolic Model of Yeast (hongzhonglu/digital_cell_course): Glycerolipid metabolism (part 2 of 2)
Organism: Saccharomyces cerevisiae S288C
165 reactions and 18 genes.

- diglyceride (1-16:0, 2-18:1) + phosphatidylcholine (1-18:1, 2-16:1) <=> triglyceride (1-16:0, 2-18:1, 3-16:1) + 1-acylglycerophosphocholine (18:1) in the endoplasmic reticulum membrane. PC (1-18:1, 2-16:1) diacylglycerol (1-16:0, 2-18:1) acyltransferase, ER membrane (EC 2.3.1.158), encoded by LRO1. PMID 22345606.
- diglyceride (1-16:0, 2-18:1) + phosphatidylcholine (1-18:1, 2-18:1) <=> triglyceride (1-16:0, 2-18:1, 3-18:1) + 1-acylglycerophosphocholine (18:1) in the endoplasmic reticulum membrane. PC (1-18:1, 2-18:1) diacylglycerol (1-16:0, 2-18:1) acyltransferase, ER membrane (EC 2.3.1.158), encoded by LRO1. PMID 22345606.
- diglyceride (1-16:0, 2-18:1) + phosphatidylethanolamine (1-16:0, 2-18:1) <=> triglyceride (1-16:0, 2-18:1, 3-18:1) + 1-acylglycerophosphoethanolamine (16:0) in the endoplasmic reticulum membrane. PE (1-16:0, 2-18:1) diacylglycerol (1-16:0, 2-18:1) acyltransferase, ER membrane (EC 2.3.1.158), encoded by LRO1. PMID 22345606.
- diglyceride (1-16:0, 2-18:1) + phosphatidylethanolamine (1-16:1, 2-18:1) <=> triglyceride (1-16:0, 2-18:1, 3-18:1) + 1-acylglycerophosphoethanolamine (16:1) in the endoplasmic reticulum membrane. PE (1-16:1, 2-18:1) diacylglycerol (1-16:0, 2-18:1) acyltransferase, ER membrane (EC 2.3.1.158), encoded by LRO1. PMID 22345606.
- diglyceride (1-16:0, 2-18:1) + phosphatidylethanolamine (1-18:0, 2-18:1) <=> triglyceride (1-16:0, 2-18:1, 3-18:1) + 1-acylglycerophosphoethanolamine (18:0) in the endoplasmic reticulum membrane. PE (1-18:0, 2-18:1) diacylglycerol (1-16:0, 2-18:1) acyltransferase, ER membrane (EC 2.3.1.158), encoded by LRO1. PMID 22345606.
- diglyceride (1-16:0, 2-18:1) + phosphatidylethanolamine (1-18:1, 2-18:1) <=> triglyceride (1-16:0, 2-18:1, 3-18:1) + 1-acylglycerophosphoethanolamine (18:1) in the endoplasmic reticulum membrane. PE (1-18:1, 2-18:1) diacylglycerol (1-16:0, 2-18:1) acyltransferase, ER membrane (EC 2.3.1.158), encoded by LRO1. PMID 22345606.
- diglyceride (1-16:0, 2-18:1) + phosphatidylcholine (1-16:0, 2-18:1) <=> triglyceride (1-16:0, 2-18:1, 3-18:1) + 1-acylglycerophosphocholine (16:0) in the endoplasmic reticulum membrane. PC (1-16:0, 2-18:1) diacylglycerol (1-16:0, 2-18:1) acyltransferase, ER membrane (EC 2.3.1.158), encoded by LRO1. PMID 22345606.
- diglyceride (1-16:0, 2-18:1) + phosphatidylcholine (1-16:1, 2-18:1) <=> triglyceride (1-16:0, 2-18:1, 3-18:1) + 1-acylglycerophosphocholine (16:1) in the endoplasmic reticulum membrane. PC (1-16:1, 2-18:1) diacylglycerol (1-16:0, 2-18:1) acyltransferase, ER membrane (EC 2.3.1.158), encoded by LRO1. PMID 22345606.
- diglyceride (1-16:0, 2-18:1) + phosphatidylcholine (1-18:0, 2-18:1) <=> triglyceride (1-16:0, 2-18:1, 3-18:1) + 1-acylglycerophosphocholine (18:0) in the endoplasmic reticulum membrane. PC (1-18:0, 2-18:1) diacylglycerol (1-16:0, 2-18:1) acyltransferase, ER membrane (EC 2.3.1.158), encoded by LRO1. PMID 22345606.
- diglyceride (1-16:1, 2-18:1) + phosphatidylcholine (1-18:0, 2-16:1) <=> triglyceride (1-16:1, 2-18:1, 3-16:1) + 1-acylglycerophosphocholine (18:0) in the endoplasmic reticulum membrane. PC (1-18:0, 2-16:1) diacylglycerol (1-16:1, 2-18:1) acyltransferase, ER membrane (EC 2.3.1.158), encoded by LRO1. PMID 22345606.
- diglyceride (1-16:1, 2-18:1) + phosphatidylethanolamine (1-16:0, 2-16:1) <=> triglyceride (1-16:1, 2-18:1, 3-16:1) + 1-acylglycerophosphoethanolamine (16:0) in the endoplasmic reticulum membrane. PE (1-16:0, 2-16:1) diacylglycerol (1-16:1, 2-18:1) acyltransferase, ER membrane (EC 2.3.1.158), encoded by LRO1. PMID 22345606.
- diglyceride (1-16:1, 2-18:1) + phosphatidylethanolamine (1-16:1, 2-16:1) <=> triglyceride (1-16:1, 2-18:1, 3-16:1) + 1-acylglycerophosphoethanolamine (16:1) in the endoplasmic reticulum membrane. PE (1-16:1, 2-16:1) diacylglycerol (1-16:1, 2-18:1) acyltransferase, ER membrane (EC 2.3.1.158), encoded by LRO1. PMID 22345606.
- diglyceride (1-16:1, 2-18:1) + phosphatidylethanolamine (1-18:0, 2-16:1) <=> triglyceride (1-16:1, 2-18:1, 3-16:1) + 1-acylglycerophosphoethanolamine (18:0) in the endoplasmic reticulum membrane. PE (1-18:0, 2-16:1) diacylglycerol (1-16:1, 2-18:1) acyltransferase, ER membrane (EC 2.3.1.158), encoded by LRO1. PMID 22345606.
- diglyceride (1-16:1, 2-18:1) + phosphatidylethanolamine (1-18:1, 2-16:1) <=> triglyceride (1-16:1, 2-18:1, 3-16:1) + 1-acylglycerophosphoethanolamine (18:1) in the endoplasmic reticulum membrane. PE (1-18:1, 2-16:1) diacylglycerol (1-16:1, 2-18:1) acyltransferase, ER membrane (EC 2.3.1.158), encoded by LRO1. PMID 22345606.
- diglyceride (1-16:1, 2-18:1) + phosphatidylcholine (1-16:0, 2-16:1) <=> triglyceride (1-16:1, 2-18:1, 3-16:1) + 1-acylglycerophosphocholine (16:0) in the endoplasmic reticulum membrane. PC (1-16:0, 2-16:1) diacylglycerol (1-16:1, 2-18:1) acyltransferase, ER membrane (EC 2.3.1.158), encoded by LRO1. PMID 22345606.
- diglyceride (1-16:1, 2-18:1) + phosphatidylcholine (1-16:1, 2-16:1) <=> triglyceride (1-16:1, 2-18:1, 3-16:1) + 1-acylglycerophosphocholine (16:1) in the endoplasmic reticulum membrane. PC (1-16:1, 2-16:1) diacylglycerol (1-16:1, 2-18:1) acyltransferase, ER membrane (EC 2.3.1.158), encoded by LRO1. PMID 22345606.
- diglyceride (1-16:1, 2-18:1) + phosphatidylcholine (1-18:1, 2-16:1) <=> triglyceride (1-16:1, 2-18:1, 3-16:1) + 1-acylglycerophosphocholine (18:1) in the endoplasmic reticulum membrane. PC (1-18:1, 2-16:1) diacylglycerol (1-16:1, 2-18:1) acyltransferase, ER membrane (EC 2.3.1.158), encoded by LRO1. PMID 22345606.
- diglyceride (1-16:1, 2-18:1) + phosphatidylcholine (1-18:1, 2-18:1) <=> triglyceride (1-16:1, 2-18:1, 3-18:1) + 1-acylglycerophosphocholine (18:1) in the endoplasmic reticulum membrane. PC (1-18:1, 2-18:1) diacylglycerol (1-16:1, 2-18:1) acyltransferase, ER membrane (EC 2.3.1.158), encoded by LRO1. PMID 22345606.
- diglyceride (1-16:1, 2-18:1) + phosphatidylethanolamine (1-16:0, 2-18:1) <=> triglyceride (1-16:1, 2-18:1, 3-18:1) + 1-acylglycerophosphoethanolamine (16:0) in the endoplasmic reticulum membrane. PE (1-16:0, 2-18:1) diacylglycerol (1-16:1, 2-18:1) acyltransferase, ER membrane (EC 2.3.1.158), encoded by LRO1. PMID 22345606.
- diglyceride (1-16:1, 2-18:1) + phosphatidylethanolamine (1-16:1, 2-18:1) <=> triglyceride (1-16:1, 2-18:1, 3-18:1) + 1-acylglycerophosphoethanolamine (16:1) in the endoplasmic reticulum membrane. PE (1-16:1, 2-18:1) diacylglycerol (1-16:1, 2-18:1) acyltransferase, ER membrane (EC 2.3.1.158), encoded by LRO1. PMID 22345606.
- diglyceride (1-16:1, 2-18:1) + phosphatidylethanolamine (1-18:0, 2-18:1) <=> triglyceride (1-16:1, 2-18:1, 3-18:1) + 1-acylglycerophosphoethanolamine (18:0) in the endoplasmic reticulum membrane. PE (1-18:0, 2-18:1) diacylglycerol (1-16:1, 2-18:1) acyltransferase, ER membrane (EC 2.3.1.158), encoded by LRO1. PMID 22345606.
- diglyceride (1-16:1, 2-18:1) + phosphatidylethanolamine (1-18:1, 2-18:1) <=> triglyceride (1-16:1, 2-18:1, 3-18:1) + 1-acylglycerophosphoethanolamine (18:1) in the endoplasmic reticulum membrane. PE (1-18:1, 2-18:1) diacylglycerol (1-16:1, 2-18:1) acyltransferase, ER membrane (EC 2.3.1.158), encoded by LRO1. PMID 22345606.
- diglyceride (1-16:1, 2-18:1) + phosphatidylcholine (1-16:0, 2-18:1) <=> triglyceride (1-16:1, 2-18:1, 3-18:1) + 1-acylglycerophosphocholine (16:0) in the endoplasmic reticulum membrane. PC (1-16:0, 2-18:1) diacylglycerol (1-16:1, 2-18:1) acyltransferase, ER membrane (EC 2.3.1.158), encoded by LRO1. PMID 22345606.
- diglyceride (1-16:1, 2-18:1) + phosphatidylcholine (1-16:1, 2-18:1) <=> triglyceride (1-16:1, 2-18:1, 3-18:1) + 1-acylglycerophosphocholine (16:1) in the endoplasmic reticulum membrane. PC (1-16:1, 2-18:1) diacylglycerol (1-16:1, 2-18:1) acyltransferase, ER membrane (EC 2.3.1.158), encoded by LRO1. PMID 22345606.
- diglyceride (1-16:1, 2-18:1) + phosphatidylcholine (1-18:0, 2-18:1) <=> triglyceride (1-16:1, 2-18:1, 3-18:1) + 1-acylglycerophosphocholine (18:0) in the endoplasmic reticulum membrane. PC (1-18:0, 2-18:1) diacylglycerol (1-16:1, 2-18:1) acyltransferase, ER membrane (EC 2.3.1.158), encoded by LRO1. PMID 22345606.
- diglyceride (1-18:0, 2-18:1) + phosphatidylcholine (1-18:0, 2-16:1) <=> triglyceride (1-18:0, 2-18:1, 3-16:1) + 1-acylglycerophosphocholine (18:0) in the endoplasmic reticulum membrane. PC (1-18:0, 2-16:1) diacylglycerol (1-18:0, 2-18:1) acyltransferase, ER membrane (EC 2.3.1.158), encoded by LRO1. PMID 22345606.
- diglyceride (1-18:0, 2-18:1) + phosphatidylethanolamine (1-16:0, 2-16:1) <=> triglyceride (1-18:0, 2-18:1, 3-16:1) + 1-acylglycerophosphoethanolamine (16:0) in the endoplasmic reticulum membrane. PE (1-16:0, 2-16:1) diacylglycerol (1-18:0, 2-18:1) acyltransferase, ER membrane (EC 2.3.1.158), encoded by LRO1. PMID 22345606.
- diglyceride (1-18:0, 2-18:1) + phosphatidylethanolamine (1-16:1, 2-16:1) <=> triglyceride (1-18:0, 2-18:1, 3-16:1) + 1-acylglycerophosphoethanolamine (16:1) in the endoplasmic reticulum membrane. PE (1-16:1, 2-16:1) diacylglycerol (1-18:0, 2-18:1) acyltransferase, ER membrane (EC 2.3.1.158), encoded by LRO1. PMID 22345606.
- diglyceride (1-18:0, 2-18:1) + phosphatidylethanolamine (1-18:0, 2-16:1) <=> triglyceride (1-18:0, 2-18:1, 3-16:1) + 1-acylglycerophosphoethanolamine (18:0) in the endoplasmic reticulum membrane. PE (1-18:0, 2-16:1) diacylglycerol (1-18:0, 2-18:1) acyltransferase, ER membrane (EC 2.3.1.158), encoded by LRO1. PMID 22345606.
- diglyceride (1-18:0, 2-18:1) + phosphatidylethanolamine (1-18:1, 2-16:1) <=> triglyceride (1-18:0, 2-18:1, 3-16:1) + 1-acylglycerophosphoethanolamine (18:1) in the endoplasmic reticulum membrane. PE (1-18:1, 2-16:1) diacylglycerol (1-18:0, 2-18:1) acyltransferase, ER membrane (EC 2.3.1.158), encoded by LRO1. PMID 22345606.
- diglyceride (1-18:0, 2-18:1) + phosphatidylcholine (1-16:0, 2-16:1) <=> triglyceride (1-18:0, 2-18:1, 3-16:1) + 1-acylglycerophosphocholine (16:0) in the endoplasmic reticulum membrane. PC (1-16:0, 2-16:1) diacylglycerol (1-18:0, 2-18:1) acyltransferase, ER membrane (EC 2.3.1.158), encoded by LRO1. PMID 22345606.
- diglyceride (1-18:0, 2-18:1) + phosphatidylcholine (1-16:1, 2-16:1) <=> triglyceride (1-18:0, 2-18:1, 3-16:1) + 1-acylglycerophosphocholine (16:1) in the endoplasmic reticulum membrane. PC (1-16:1, 2-16:1) diacylglycerol (1-18:0, 2-18:1) acyltransferase, ER membrane (EC 2.3.1.158), encoded by LRO1. PMID 22345606.
- diglyceride (1-18:0, 2-18:1) + phosphatidylcholine (1-18:1, 2-16:1) <=> triglyceride (1-18:0, 2-18:1, 3-16:1) + 1-acylglycerophosphocholine (18:1) in the endoplasmic reticulum membrane. PC (1-18:1, 2-16:1) diacylglycerol (1-18:0, 2-18:1) acyltransferase, ER membrane (EC 2.3.1.158), encoded by LRO1. PMID 22345606.
- diglyceride (1-18:0, 2-18:1) + phosphatidylcholine (1-18:1, 2-18:1) <=> triglyceride (1-18:0, 2-18:1, 3-18:1) + 1-acylglycerophosphocholine (18:1) in the endoplasmic reticulum membrane. PC (1-18:1, 2-18:1) diacylglycerol (1-18:0, 2-18:1) acyltransferase, ER membrane (EC 2.3.1.158), encoded by LRO1. PMID 22345606.
- diglyceride (1-18:0, 2-18:1) + phosphatidylethanolamine (1-16:0, 2-18:1) <=> triglyceride (1-18:0, 2-18:1, 3-18:1) + 1-acylglycerophosphoethanolamine (16:0) in the endoplasmic reticulum membrane. PE (1-16:0, 2-18:1) diacylglycerol (1-18:0, 2-18:1) acyltransferase, ER membrane (EC 2.3.1.158), encoded by LRO1. PMID 22345606.
- diglyceride (1-18:0, 2-18:1) + phosphatidylethanolamine (1-16:1, 2-18:1) <=> triglyceride (1-18:0, 2-18:1, 3-18:1) + 1-acylglycerophosphoethanolamine (16:1) in the endoplasmic reticulum membrane. PE (1-16:1, 2-18:1) diacylglycerol (1-18:0, 2-18:1) acyltransferase, ER membrane (EC 2.3.1.158), encoded by LRO1. PMID 22345606.
- diglyceride (1-18:0, 2-18:1) + phosphatidylethanolamine (1-18:0, 2-18:1) <=> triglyceride (1-18:0, 2-18:1, 3-18:1) + 1-acylglycerophosphoethanolamine (18:0) in the endoplasmic reticulum membrane. PE (1-18:0, 2-18:1) diacylglycerol (1-18:0, 2-18:1) acyltransferase, ER membrane (EC 2.3.1.158), encoded by LRO1. PMID 22345606.
- diglyceride (1-18:0, 2-18:1) + phosphatidylethanolamine (1-18:1, 2-18:1) <=> triglyceride (1-18:0, 2-18:1, 3-18:1) + 1-acylglycerophosphoethanolamine (18:1) in the endoplasmic reticulum membrane. PE (1-18:1, 2-18:1) diacylglycerol (1-18:0, 2-18:1) acyltransferase, ER membrane (EC 2.3.1.158), encoded by LRO1. PMID 22345606.
- diglyceride (1-18:0, 2-18:1) + phosphatidylcholine (1-16:0, 2-18:1) <=> triglyceride (1-18:0, 2-18:1, 3-18:1) + 1-acylglycerophosphocholine (16:0) in the endoplasmic reticulum membrane. PC (1-16:0, 2-18:1) diacylglycerol (1-18:0, 2-18:1) acyltransferase, ER membrane (EC 2.3.1.158), encoded by LRO1. PMID 22345606.
- diglyceride (1-18:0, 2-18:1) + phosphatidylcholine (1-16:1, 2-18:1) <=> triglyceride (1-18:0, 2-18:1, 3-18:1) + 1-acylglycerophosphocholine (16:1) in the endoplasmic reticulum membrane. PC (1-16:1, 2-18:1) diacylglycerol (1-18:0, 2-18:1) acyltransferase, ER membrane (EC 2.3.1.158), encoded by LRO1. PMID 22345606.
- diglyceride (1-18:0, 2-18:1) + phosphatidylcholine (1-18:0, 2-18:1) <=> triglyceride (1-18:0, 2-18:1, 3-18:1) + 1-acylglycerophosphocholine (18:0) in the endoplasmic reticulum membrane. PC (1-18:0, 2-18:1) diacylglycerol (1-18:0, 2-18:1) acyltransferase, ER membrane (EC 2.3.1.158), encoded by LRO1. PMID 22345606.
- diglyceride (1-18:1, 2-18:1) + phosphatidylcholine (1-18:0, 2-16:1) <=> triglyceride (1-18:1, 2-18:1, 3-16:1) + 1-acylglycerophosphocholine (18:0) in the endoplasmic reticulum membrane. PC (1-18:0, 2-16:1) diacylglycerol (1-18:1, 2-18:1) acyltransferase, ER membrane (EC 2.3.1.158), encoded by LRO1. PMID 22345606.
- diglyceride (1-18:1, 2-18:1) + phosphatidylethanolamine (1-16:0, 2-16:1) <=> triglyceride (1-18:1, 2-18:1, 3-16:1) + 1-acylglycerophosphoethanolamine (16:0) in the endoplasmic reticulum membrane. PE (1-16:0, 2-16:1) diacylglycerol (1-18:1, 2-18:1) acyltransferase, ER membrane (EC 2.3.1.158), encoded by LRO1. PMID 22345606.
- diglyceride (1-18:1, 2-18:1) + phosphatidylethanolamine (1-16:1, 2-16:1) <=> triglyceride (1-18:1, 2-18:1, 3-16:1) + 1-acylglycerophosphoethanolamine (16:1) in the endoplasmic reticulum membrane. PE (1-16:1, 2-16:1) diacylglycerol (1-18:1, 2-18:1) acyltransferase, ER membrane (EC 2.3.1.158), encoded by LRO1. PMID 22345606.
- diglyceride (1-18:1, 2-18:1) + phosphatidylethanolamine (1-18:0, 2-16:1) <=> triglyceride (1-18:1, 2-18:1, 3-16:1) + 1-acylglycerophosphoethanolamine (18:0) in the endoplasmic reticulum membrane. PE (1-18:0, 2-16:1) diacylglycerol (1-18:1, 2-18:1) acyltransferase, ER membrane (EC 2.3.1.158), encoded by LRO1. PMID 22345606.
- diglyceride (1-18:1, 2-18:1) + phosphatidylethanolamine (1-18:1, 2-16:1) <=> triglyceride (1-18:1, 2-18:1, 3-16:1) + 1-acylglycerophosphoethanolamine (18:1) in the endoplasmic reticulum membrane. PE (1-18:1, 2-16:1) diacylglycerol (1-18:1, 2-18:1) acyltransferase, ER membrane (EC 2.3.1.158), encoded by LRO1. PMID 22345606.
- diglyceride (1-18:1, 2-18:1) + phosphatidylcholine (1-16:0, 2-16:1) <=> triglyceride (1-18:1, 2-18:1, 3-16:1) + 1-acylglycerophosphocholine (16:0) in the endoplasmic reticulum membrane. PC (1-16:0, 2-16:1) diacylglycerol (1-18:1, 2-18:1) acyltransferase, ER membrane (EC 2.3.1.158), encoded by LRO1. PMID 22345606.
- diglyceride (1-18:1, 2-18:1) + phosphatidylcholine (1-16:1, 2-16:1) <=> triglyceride (1-18:1, 2-18:1, 3-16:1) + 1-acylglycerophosphocholine (16:1) in the endoplasmic reticulum membrane. PC (1-16:1, 2-16:1) diacylglycerol (1-18:1, 2-18:1) acyltransferase, ER membrane (EC 2.3.1.158), encoded by LRO1. PMID 22345606.
- diglyceride (1-18:1, 2-18:1) + phosphatidylcholine (1-18:1, 2-16:1) <=> triglyceride (1-18:1, 2-18:1, 3-16:1) + 1-acylglycerophosphocholine (18:1) in the endoplasmic reticulum membrane. PC (1-18:1, 2-16:1) diacylglycerol (1-18:1, 2-18:1) acyltransferase, ER membrane (EC 2.3.1.158), encoded by LRO1. PMID 22345606.
- diglyceride (1-18:1, 2-18:1) + phosphatidylcholine (1-18:1, 2-18:1) <=> triglyceride (1-18:1, 2-18:1, 3-18:1) + 1-acylglycerophosphocholine (18:1) in the endoplasmic reticulum membrane. PC (1-18:1, 2-18:1) diacylglycerol (1-18:1, 2-18:1) acyltransferase, ER membrane (EC 2.3.1.158), encoded by LRO1. PMID 22345606.
- diglyceride (1-18:1, 2-18:1) + phosphatidylethanolamine (1-16:0, 2-18:1) <=> triglyceride (1-18:1, 2-18:1, 3-18:1) + 1-acylglycerophosphoethanolamine (16:0) in the endoplasmic reticulum membrane. PE (1-16:0, 2-18:1) diacylglycerol (1-18:1, 2-18:1) acyltransferase, ER membrane (EC 2.3.1.158), encoded by LRO1. PMID 22345606.
- diglyceride (1-18:1, 2-18:1) + phosphatidylethanolamine (1-16:1, 2-18:1) <=> triglyceride (1-18:1, 2-18:1, 3-18:1) + 1-acylglycerophosphoethanolamine (16:1) in the endoplasmic reticulum membrane. PE (1-16:1, 2-18:1) diacylglycerol (1-18:1, 2-18:1) acyltransferase, ER membrane (EC 2.3.1.158), encoded by LRO1. PMID 22345606.
- diglyceride (1-18:1, 2-18:1) + phosphatidylethanolamine (1-18:0, 2-18:1) <=> triglyceride (1-18:1, 2-18:1, 3-18:1) + 1-acylglycerophosphoethanolamine (18:0) in the endoplasmic reticulum membrane. PE (1-18:0, 2-18:1) diacylglycerol (1-18:1, 2-18:1) acyltransferase, ER membrane (EC 2.3.1.158), encoded by LRO1. PMID 22345606.
- diglyceride (1-18:1, 2-18:1) + phosphatidylethanolamine (1-18:1, 2-18:1) <=> triglyceride (1-18:1, 2-18:1, 3-18:1) + 1-acylglycerophosphoethanolamine (18:1) in the endoplasmic reticulum membrane. PE (1-18:1, 2-18:1) diacylglycerol (1-18:1, 2-18:1) acyltransferase, ER membrane (EC 2.3.1.158), encoded by LRO1. PMID 22345606.
- diglyceride (1-18:1, 2-18:1) + phosphatidylcholine (1-16:0, 2-18:1) <=> triglyceride (1-18:1, 2-18:1, 3-18:1) + 1-acylglycerophosphocholine (16:0) in the endoplasmic reticulum membrane. PC (1-16:0, 2-18:1) diacylglycerol (1-18:1, 2-18:1) acyltransferase, ER membrane (EC 2.3.1.158), encoded by LRO1. PMID 22345606.
- diglyceride (1-18:1, 2-18:1) + phosphatidylcholine (1-16:1, 2-18:1) <=> triglyceride (1-18:1, 2-18:1, 3-18:1) + 1-acylglycerophosphocholine (16:1) in the endoplasmic reticulum membrane. PC (1-16:1, 2-18:1) diacylglycerol (1-18:1, 2-18:1) acyltransferase, ER membrane (EC 2.3.1.158), encoded by LRO1. PMID 22345606.
- diglyceride (1-18:1, 2-18:1) + phosphatidylcholine (1-18:0, 2-18:1) <=> triglyceride (1-18:1, 2-18:1, 3-18:1) + 1-acylglycerophosphocholine (18:0) in the endoplasmic reticulum membrane. PC (1-18:0, 2-18:1) diacylglycerol (1-18:1, 2-18:1) acyltransferase, ER membrane (EC 2.3.1.158), encoded by LRO1. PMID 22345606.
- 2 H+ + stearoyl-CoA + glycerol 3-phosphate => CoA + 1-acyl-sn-glycerol 3-phosphate (18:0) in the endoplasmic reticulum membrane. glycerol-3-phosphate acyltransferase (18:0), ER membrane (EC 2.3.1.15, 2.3.1.42), encoded by GPT2. PMID 22345606. model.S(1281,1002) curated (PR #222)
- palmitoleoyl-CoA(4-) + 1-acyl-sn-glycerol 3-phosphate (18:0) => CoA + phosphatidate (1-18:0, 2-16:1) in the endoplasmic reticulum membrane. 1-acyl-sn-glycerol-3-phosphate acyltransferase (1-18:0, 2-16:1), ER membrane (EC 2.3.1.23, 2.3.1.51), encoded by ALE1. PMID 22345606.
- glycerol 3-phosphate [lipid particle] + 2 H+ [endoplasmic reticulum membrane] + palmitoyl-CoA [lipid particle] => CoA [lipid particle] + 1-acyl-sn-glycerol 3-phosphate (16:0) [lipid particle]. glycerol-3-phosphate acyltransferase (16:0), lipid particle (EC 2.3.1.15, 2.3.1.42), encoded by GPT2. PMID 22345606. model.S(1281,1008) curated (PR #222)
- oleoyl-CoA + 1-acyl-sn-glycerol 3-phosphate (16:0) => CoA + phosphatidate (1-16:0, 2-18:1) in the lipid particle. 1-acyl-sn-glycerol-3-phosphate acyltransferase (1-16:0, 2-18:1), lipid particle (EC 2.3.1.51, 3.1.1.3), encoded by SLC1 or TGL4 or TGL5. PMID 22345606.
- glycerol 3-phosphate [lipid particle] + 2 H+ [endoplasmic reticulum membrane] + palmitoleoyl-CoA(4-) [lipid particle] => CoA [lipid particle] + 1-acyl-sn-glycerol 3-phosphate (16:1) [lipid particle]. glycerol-3-phosphate acyltransferase (16:1), lipid particle (EC 2.3.1.15, 2.3.1.42), encoded by GPT2. PMID 22345606. model.S(1281,1009) curated (PR #222)
- oleoyl-CoA + 1-acyl-sn-glycerol 3-phosphate (16:1) => CoA + phosphatidate (1-16:1, 2-18:1) in the lipid particle. 1-acyl-sn-glycerol-3-phosphate acyltransferase (1-16:1, 2-18:1), lipid particle (EC 2.3.1.51, 3.1.1.3), encoded by SLC1 or TGL4 or TGL5. PMID 22345606.
- H2O + 1-monoglyceride (16:0) => H+ + palmitate + glycerol in the lipid particle. MAG lipase (1-16:0), lipid particle (EC 3.1.1.23), encoded by YJU3. PMID 22345606.
- H2O + 1-monoglyceride (16:1) => H+ + palmitoleate + glycerol in the lipid particle. MAG lipase (1-16:1), lipid particle (EC 3.1.1.23), encoded by YJU3. PMID 22345606.
- H2O + 1-monoglyceride (18:0) => H+ + stearate + glycerol in the lipid particle. MAG lipase (1-18:0), lipid particle (EC 3.1.1.23), encoded by YJU3. PMID 22345606.
- H2O + 1-monoglyceride (18:1) => H+ + oleate + glycerol in the lipid particle. MAG lipase (1-18:1), lipid particle (EC 3.1.1.23), encoded by YJU3. PMID 22345606.
- phosphatidate (1-16:0, 2-16:1) + H+ + ATP <=> ADP + 1,2-diacylglycerol 3-diphosphate (1-16:0, 2-16:1) in the Golgi membrane. PA kinase (1-16:0, 2-16:1), Golgi membrane, no gene assigned. model.S(1640,2934) curated (PR #222)
- phosphatidate (1-16:1, 2-16:1) + H+ + ATP <=> ADP + 1,2-diacylglycerol 3-diphosphate (1-16:1, 2-16:1) in the Golgi membrane. PA kinase (1-16:1, 2-16:1), Golgi membrane, no gene assigned. model.S(1640,2935) curated (PR #222)
- phosphatidate (1-18:0, 2-16:1) + H+ + ATP <=> ADP + 1,2-diacylglycerol 3-diphosphate (1-18:0, 2-16:1) in the Golgi membrane. PA kinase (1-18:0, 2-16:1), Golgi membrane, no gene assigned. model.S(1640,2936) curated (PR #222)
- phosphatidate (1-18:1, 2-16:1) + H+ + ATP <=> ADP + 1,2-diacylglycerol 3-diphosphate (1-18:1, 2-16:1) in the Golgi membrane. PA kinase (1-18:1, 2-16:1), Golgi membrane, no gene assigned. model.S(1640,2937) curated (PR #222)
- phosphatidate (1-16:0, 2-18:1) + H+ + ATP <=> ADP + 1,2-diacylglycerol 3-diphosphate (1-16:0, 2-18:1) in the Golgi membrane. PA kinase (1-16:0, 2-18:1), Golgi membrane, no gene assigned. model.S(1640,2938) curated (PR #222)
- phosphatidate (1-16:1, 2-18:1) + H+ + ATP <=> ADP + 1,2-diacylglycerol 3-diphosphate (1-16:1, 2-18:1) in the Golgi membrane. PA kinase (1-16:1, 2-18:1), Golgi membrane, no gene assigned. model.S(1640,2939) curated (PR #222)
- phosphatidate (1-18:0, 2-18:1) + H+ + ATP <=> ADP + 1,2-diacylglycerol 3-diphosphate (1-18:0, 2-18:1) in the Golgi membrane. PA kinase (1-18:0, 2-18:1), Golgi membrane, no gene assigned. model.S(1640,2940) curated (PR #222)
- phosphatidate (1-18:1, 2-18:1) + H+ + ATP <=> ADP + 1,2-diacylglycerol 3-diphosphate (1-18:1, 2-18:1) in the Golgi membrane. PA kinase (1-18:1, 2-18:1), Golgi membrane, no gene assigned. model.S(1640,2941) curated (PR #222)
- phosphatidate (1-16:0, 2-16:1) + H+ + ATP <=> ADP + 1,2-diacylglycerol 3-diphosphate (1-16:0, 2-16:1) in the vacuolar membrane. PA kinase (1-16:0, 2-16:1), vacuolar membrane, no gene assigned. model.S(1658,2942) curated (PR #222)
- phosphatidate (1-16:1, 2-16:1) + H+ + ATP <=> ADP + 1,2-diacylglycerol 3-diphosphate (1-16:1, 2-16:1) in the vacuolar membrane. PA kinase (1-16:1, 2-16:1), vacuolar membrane, no gene assigned. model.S(1658,2943) curated (PR #222)
- phosphatidate (1-18:0, 2-16:1) + H+ + ATP <=> ADP + 1,2-diacylglycerol 3-diphosphate (1-18:0, 2-16:1) in the vacuolar membrane. PA kinase (1-18:0, 2-16:1), vacuolar membrane, no gene assigned. model.S(1658,2944) curated (PR #222)
- phosphatidate (1-18:1, 2-16:1) + H+ + ATP <=> ADP + 1,2-diacylglycerol 3-diphosphate (1-18:1, 2-16:1) in the vacuolar membrane. PA kinase (1-18:1, 2-16:1), vacuolar membrane, no gene assigned. model.S(1658,2945) curated (PR #222)
- phosphatidate (1-16:0, 2-18:1) + H+ + ATP <=> ADP + 1,2-diacylglycerol 3-diphosphate (1-16:0, 2-18:1) in the vacuolar membrane. PA kinase (1-16:0, 2-18:1), vacuolar membrane, no gene assigned. model.S(1658,2946) curated (PR #222)
- phosphatidate (1-16:1, 2-18:1) + H+ + ATP <=> ADP + 1,2-diacylglycerol 3-diphosphate (1-16:1, 2-18:1) in the vacuolar membrane. PA kinase (1-16:1, 2-18:1), vacuolar membrane, no gene assigned. model.S(1658,2947) curated (PR #222)
- phosphatidate (1-18:0, 2-18:1) + H+ + ATP <=> ADP + 1,2-diacylglycerol 3-diphosphate (1-18:0, 2-18:1) in the vacuolar membrane. PA kinase (1-18:0, 2-18:1), vacuolar membrane, no gene assigned. model.S(1658,2948) curated (PR #222)
- phosphatidate (1-18:1, 2-18:1) + H+ + ATP <=> ADP + 1,2-diacylglycerol 3-diphosphate (1-18:1, 2-18:1) in the vacuolar membrane. PA kinase (1-18:1, 2-18:1), vacuolar membrane, no gene assigned. model.S(1658,2949) curated (PR #222)
- H2O + glycerol 2-phosphate(2-) => glycerol + phosphate in the cytoplasm. Glycerol-2-phosphate phosphohydrolase (EC 3.1.3.19), no gene assigned. added after the Biolog update (PR #149); rhea:13105;glycerol 2-phosphate(2-)_P Source
- H2O + glycerol 1-phosphate => glycerol + phosphate in the cytoplasm. glycerol-1-phosphate phosphohydrolase, encoded by GPP1 or GPP2. added after the Biolog update (PR #149); glycerol 1-phosphate_P Source